Cardiolipin Biosynthesis CL(18:4(6Z,9Z,12Z,15Z)/20:4(5Z,8Z,11Z,14Z)/20:3(11Z,14Z,17Z)/18:2(9Z,12Z)) (SMP0335653)

Organism: Mus musculus
Category: Metabolite Pathway / Metabolic

Summary
Cardiolipin (CL) is an important component of the inner mitochondrial membrane where it constitutes about 20% of the total lipid composition. It is essential for the optimal function of numerous enzymes that are involved in mitochondrial energy metabolism (Wikipedia). Cardiolipin biosynthesis occurs mainly in the mitochondria, but there also exists an alternative synthesis route for CDP-diacylglycerol that takes place in the endoplasmic reticulum. This second route may supplement this pathway. All membrane-localized enzymes are coloured dark green in the image. First, dihydroxyacetone phosphate (or glycerone phosphate) from glycolysis is used by the cytosolic enzyme glycerol-3-phosphate dehydrogenase [NAD(+)] to synthesize sn-glycerol 3-phosphate. Second, the mitochondrial outer membrane enzyme glycerol-3-phosphate acyltransferase esterifies an acyl-group to the sn-1 position of sn-glycerol 3-phosphate to form 1-acyl-sn-glycerol 3-phosphate (lysophosphatidic acid or LPA). Third, the enzyme 1-acyl-sn-glycerol-3-phosphate acyltransferase converts LPA into phosphatidic acid (PA or 1,2-diacyl-sn-glycerol 3-phosphate) by esterifying an acyl-group to the sn-2 position of the glycerol backbone. PA is then transferred to the inner mitochondrial membrane to continue cardiolipin synthesis. Fourth, magnesium-dependent phosphatidate cytidylyltransferase catalyzes the conversion of PA into CDP-diacylglycerol. Fifth, CDP-diacylglycerol--glycerol-3-phosphate 3-phosphatidyltransferase synthesizes phosphatidylglycerophosphate (PGP). Sixth, phosphatidylglycerophosphatase and protein-tyrosine phosphatase dephosphorylates PGP to form phosphatidylglycerol (PG). Last, cardiolipin synthase catalyzes the synthesis of cardiolipin by transferring a phosphatidyl group from a second CDP-diacylglycerol to PG. It requires a divalent metal cation cofactor.

Reactions among these elements
1. Dihydroxyacetone phosphate + NADH => Glycerol 3-phosphate + NAD; enzyme: Glycerol-3-phosphate dehydrogenase [NAD(+)], cytoplasmic (Gpd1)
2. Stearidonoyl-CoA + Glycerol 3-phosphate => Coenzyme A + LysoPA(18:4(6Z,9Z,12Z,15Z)/0:0); enzyme: Glycerol-3-phosphate acyltransferase (Gpam)
3. LysoPA(18:4(6Z,9Z,12Z,15Z)/0:0) + Arachidonyl-CoA => Coenzyme A + PA(18:4(6Z,9Z,12Z,15Z)/20:4(5Z,8Z,11Z,14Z)); enzyme: 1-Acyl-sn-glycerol-3-phosphate acyltransferase epsilon

Proteins
Glycerol-3-phosphate dehydrogenase [NAD(+)], cytoplasmic (Gpd1, P13707); Glycerol-3-phosphate dehydrogenase [NAD(+)], cytoplasmic (Gpd1, Q5DTS5); 1-Acyl-sn-glycerol-3-phosphate acyltransferase epsilon (Agpat5, Q9D1E8); 1-acyl-sn-glycerol-3-phosphate acyltransferase epsilon (Agpat5, Q8CGN6); Phosphatidate cytidylyltransferase 2 (Cds2, Q99L43); Phosphatidate cytidylyltransferase 2 (Cds2, Q6NSU1); CDP-diacylglycerol--glycerol-3-phosphate 3-phosphatidyltransferase, mitochondrial (Pgs1, Q8BHF7); CDP-diacylglycerol--glycerol-3-phosphate 3-phosphatidyltransferase, mitochondrial (Pgs1, Q8R4R7); Phosphatidylglycerophosphatase and protein-tyrosine phosphatase 1 (Ptpmt1, Q66GT5); Phosphatidylglycerophosphatase and protein-tyrosine phosphatase 1 (Ptpmt1, Q9D622); Glycerol-3-phosphate acyltransferase; Cardiolipin synthase

Genes in the diagram
Gpam, Crls1

Metabolites
Arachidonyl-CoA; Coenzyme A; Cytidine monophosphate; Cytidine triphosphate; Dihydroxyacetone phosphate; Glycerol 3-phosphate; Hydrogen Ion; LysoPA(18:4(6Z,9Z,12Z,15Z)/0:0); NAD; NADH; PA(18:4(6Z,9Z,12Z,15Z)/20:4(5Z,8Z,11Z,14Z)); PG(16:0/16:0); Phosphate; Pyrophosphate; Stearidonoyl-CoA; Water

References
PMID 3027100, PMID 3755721, PMID 3015943, PMID 1721057, PMID 16682971, PMID 16141072